Biotin metabolism in Mycobacterium abscessus M156
Subsystem of AGORA2 Mycobacterium abscessus M156, a genome-scale metabolic model of Mycobacterium abscessus M156, version 2.01. It holds 7 reactions and 5 genes.
Reactions are grouped by the subsystem they have in other AGORA2 strains.

1. 8-amino-7-oxononanoate synthase, EC 2.3.1.47
   L-alanine + H+ + Pimeloyl-CoA <-> 8-Amino-7-oxononanoate + CO2 + CoA  (cytoplasm)

2. adenosylmethionine-8-amino-7-oxononanoate transaminase, EC 2.6.1.62
   8-Amino-7-oxononanoate + S-Adenosyl-L-methionine <-> S-Adenosyl-4-methylthio-2-oxobutanoate + 7,8-Diaminononanoate  (cytoplasm)
   Genes: 1185414.3.1982.peg

3. dethiobiotin synthase, EC 6.3.3.3
   ATP + CO2 + 7,8-Diaminononanoate -> ADP + Dethiobiotin + 3 H+ + phosphate  (cytoplasm)
   Genes: 1185414.3.1984.peg

4. Biotin synthase, EC 2.8.1.6
   S-Adenosyl-L-methionine + Dethiobiotin + Sulfur -> Biotin + 5-Deoxyadenosine + H+ + L-methionine  (cytoplasm)
   Genes: 1185414.3.1986.peg

5. Biotin sulfoxide reductase, EC 1.-.-.-
   d-biotin d-sulfoxide + H+ + NADH -> Biotin + H2O + NAD+  (cytoplasm)
   Genes: Y1S_RS0118795

6. Biotin sulfoxide reductase, EC 1.-.-.-
   d-biotin d-sulfoxide + H+ + NADPH -> Biotin + H2O + NADP+  (cytoplasm)
   Genes: Y1S_RS0118795

7. biotin-carboxyl-carrier-protein:carbon-dioxide ligase (ADP-forming), EC 6.3.4.14
   Holocarboxylase (biotin covalent bound to Lys residue of apoC) + ATP + Bicarbonate <-> ADP + Carboxybiotin-carboxyl-carrier protein + H+ + phosphate  (cytoplasm)
   Genes: Y1S_RS0112550 and unknown genes and Y1S_RS0112550